AGORA 1.03 Bacillus amyloliquefaciens subsp. amyloliquefaciens DC-12: Galactose metabolism
Organism: Bacillus amyloliquefaciens subsp. amyloliquefaciens DC-12
8 reactions and 13 genes.

1. 6-phospho-beta-galactosidase
   H2O + Lactose 6-phosphate -> 6-Phospho-D-galactose + beta D-glucose  (cytosol)
   Genes: g.207940.CDS.734 or g.207940.CDS.433

2. galactose-6-phosphate isomerase
   6-Phospho-D-galactose <-> D-Tagatose 6-phosphate  (cytosol)
   Genes: g.207940.CDS.2683

3. 2-dehydro-3-deoxy-6-phosphogalactonate aldolase, EC 4.1.2.21, 4.1.2.55
   2-Dehydro-3-deoxy-D-galactonate 6-phosphate <-> Glyceraldehyde 3-phosphate + pyruvate  (cytosol)
   Genes: g.207940.CDS.4118

4. Galactokinase
   ATP + D-Galactose -> ADP + (2R,3R,4S,5R,6R)-3,4,5-trihydroxy-6-(hydroxymethyl)oxan-2-yl phosphate + H+  (cytosol)
   Genes: g.207940.CDS.293 or g.207940.CDS.1934

5. Galactose-1-Phosphate Uridylyltransferase, EC 2.7.7.10, 2.7.7.64
   (2R,3R,4S,5R,6R)-3,4,5-trihydroxy-6-(hydroxymethyl)oxan-2-yl phosphate + H+ + UTP <-> Diphosphate + UDP-D-galactose(2-)  (cytosol)
   Genes: g.207940.CDS.434 or g.207940.CDS.2651

6. UDPglucose 4-Epimerase, EC 5.1.3.2
   UDPglucose <-> UDP-D-galactose(2-)  (cytosol)
   Genes: g.207940.CDS.2373 or g.207940.CDS.286 or g.207940.CDS.3508

7. UDPglucose-Hexose-1-Phosphate Uridylyltransferase, EC 2.7.7.12
   (2R,3R,4S,5R,6R)-3,4,5-trihydroxy-6-(hydroxymethyl)oxan-2-yl phosphate + UDPglucose <-> D-Glucose 1-phosphate + UDP-D-galactose(2-)  (cytosol)

8. UTP-Glucose-1-Phosphate Uridylyltransferase
   D-Glucose 1-phosphate + H+ + UTP <-> Diphosphate + UDPglucose  (cytosol)
   Genes: g.207940.CDS.1506 or g.207940.CDS.2129

Genes: g.207940.CDS.734, g.207940.CDS.433, g.207940.CDS.4118, g.207940.CDS.2683, g.207940.CDS.293, g.207940.CDS.1934, g.207940.CDS.434, g.207940.CDS.2651, g.207940.CDS.1506, g.207940.CDS.2129, g.207940.CDS.2373, g.207940.CDS.286, g.207940.CDS.3508